One subsystem of F3R08 (sirno/niche_expansion_data), a genome-scale metabolic model of an organism or community that the file does not name: 5 reactions and 3 genes.
The model file names no subsystems; reactions are grouped by the subsystem or pathway that their identifiers have in BiGG, VMH, KEGG or MetaCyc, so a group may be only a fragment of its pathway.

1. Benzoylsuccinyl-CoA thiolase
   Coenzyme A + 4 H+ + O-Succinylbenzoyl-CoA <-> Succinyl-CoA + Benzoyl-CoA  (cytosol)

2. Succinyl:4-hydroxybenzoate CoA transferase
   4-Hydroxybenzoate + Succinyl-CoA <-> Succinate + 4 hydroxybenoyl CoA  (cytosol)

3. 4-hydroxybenzoylCoA reducatse
   6 H+ + 4 hydroxybenoyl CoA + Ferredoxin (reduced form 4:2) -> H2O + Benzoyl-CoA + Ferredoxin (oxidized form 4:2)  (cytosol)
   Genes: SEED_fig_6666666_304738_peg_1010 and SEED_fig_6666666_304738_peg_1011

4. P-cresol methylhydroxylase (membrane bound, enzyme)
   H2O + P-Cresol + 2 Periplasmic cytochromes c type oxidized -> 2 H+ + 4-Hydroxy-benzyl alcohol + 2 Periplasmic cytochromes c type - reduced  (periplasm)
   Genes: SEED_fig_6666666_304738_peg_413

5. P-cresol methylhydroxylase / 4-hydroxybenzyl alcohol dehydrogenase(membrane bound, enzyme)
   Menaquinone 8 [cytosol] + 4-Hydroxy-benzyl alcohol [periplasm] -> Menaquinol 8 [cytosol] + 4-Hydroxybenzaldehyde [periplasm]
   Genes: SEED_fig_6666666_304738_peg_413

Genes: SEED_fig_6666666_304738_peg_1010, SEED_fig_6666666_304738_peg_1011, SEED_fig_6666666_304738_peg_413

Subsystem: Aromatic Compound degradation